Murein Recycling in an organism or community that the file does not name
Subsystem of mutant_purE (IdunBurgos/SteadierCom-Case-Studies), a genome-scale metabolic model of an organism or community that the file does not name. It holds 38 reactions and 40 genes.
The model file names no subsystems; reactions are grouped by the subsystem or pathway that their identifiers have in BiGG, VMH, KEGG or MetaCyc, so a group may be only a fragment of its pathway.

1. D-alanine-D-alanine dipeptidase (ALAALAD), EC 3.4.13.22
   D-Alanyl-D-alanine + H2O => 2 D-Alanine  (cytosol)
   Genes: ddpX
   Rhea 20662, 20664; KEGG R07651; MetaNetX MNXR95675

2. Murein D,D-endopeptidase (murein5px4p) (periplasm) (MDDEP3pp)
   H2O + Two disacharide linked murein units, pentapeptide crosslinked tetrapeptide (A2pm->D-ala) (middle of chain) => Two linked disacharide pentapeptide and tetrapeptide murein units (uncrosslinked, middle of chain)  (periplasm)
   Genes: dacB or mepA or pbpG or mepS or ampH or mepH or mepM
   MetaNetX MNXR101436

3. Murein D,D-endopeptidase (murein4px4px4p) (periplasm) (MDDEP4pp)
   H2O + Three disacharide linked murein units (tetrapeptide crosslinked tetrapeptide (A2pm->D-ala) & tetrapeptide corsslinked tetrapeptide (A2pm->D-ala)) (middle of chain) => Three disacharide linked murein units (tetrapeptide crosslinked tetrapeptide (A2pm->D-ala), one uncrosslinked tetrapaptide) (middle of chain)  (periplasm)
   Genes: dacB or mepA or pbpG or ampH or mepS or mepH or mepM
   MetaNetX MNXR143211

4. Murein lytic transglycosylase (murein4px4p4p) (periplasm) (MLTGY4pp)
   Three disacharide linked murein units (tetrapeptide crosslinked tetrapeptide (A2pm->D-ala), one uncrosslinked tetrapaptide) (middle of chain) => N-Acetyl-D-glucosamine(anhydrous)N-Acetylmuramyl-tetrapeptide + Two disacharide linked murein units, tetrapeptide corsslinked tetrapeptide (A2pm->D-ala) (middle of chain)  (periplasm)
   Genes: slt or mltA or mltB or emtA or mltC or mltF or mltD or yceG
   MetaNetX MNXR143248

5. GlcNAc-anhMurNAc tetrapeptide transport in via proton symport (periplasm) (AGM4Pt2pp)
   N-Acetyl-D-glucosamine(anhydrous)N-Acetylmuramyl-tetrapeptide [periplasm] + H+ [periplasm] => N-Acetyl-D-glucosamine(anhydrous)N-Acetylmuramyl-tetrapeptide [cytosol] + H+ [cytosol]
   Genes: ampG
   MetaNetX MNXR95549

6. N-Acetyl-D-glucosamine(anhydrous)N-Acetylmuramyl-tetrapeptide amidase (AGM4PA)
   N-Acetyl-D-glucosamine(anhydrous)N-Acetylmuramyl-tetrapeptide + H2O => L-alanine-D-glutamate-meso-2,6-diaminoheptanedioate-D-alanine + N-Acetyl-D-glucosamine(anhydrous)N-Acetylmuramic acid  (cytosol)
   Genes: ampD
   MetaNetX MNXR95546

7. Tetrapeptide L,D-carboxypeptidase (4PCP)
   L-alanine-D-glutamate-meso-2,6-diaminoheptanedioate-D-alanine + H2O => L-alanine-D-glutamate-meso-2,6-diaminoheptanedioate + D-Alanine  (cytosol)
   Genes: ldcA
   MetaNetX MNXR95049

8. L-alanyl-gamma-D-glutamyl-meso-diaminopimelate hydrolase (LADGMDH)
   L-alanine-D-glutamate-meso-2,6-diaminoheptanedioate + H2O => Meso-2,6-Diaminoheptanedioate + L-alanine-D-glutamate  (cytosol)
   Genes: mpaA
   MetaNetX MNXR101002

9. L-alanyl-gamma-glutamate epimerase (ALAGLUE), EC 5.1.1.20
   L-alanine-D-glutamate <=> L-alanine-L-glutamate  (cytosol)
   Genes: ycjG
   Rhea 28394, 28395; KEGG R10938; MetaNetX MNXR95690

10. L-alanyl-gamma-L-glutamate peptidase (LALGP), EC 3.4.13.18
   L-alanine-L-glutamate + H2O => L-Alanine + L-Glutamate  (cytosol)
   Genes: pepD
   Rhea 29336, 29337; MetaNetX MNXR101011

11. UDP-N-acetylmuramate:L-alanyl-gamma-D-glutamyl-meso-diaminopimelate ligase (UM3PL)
   L-alanine-D-glutamate-meso-2,6-diaminoheptanedioate + ATP + UDP-N-acetylmuramate => ADP + H+ + Phosphate + UDP-N-acetylmuramoyl-L-alanyl-D-gamma-glutamyl-meso-2,6-diaminopimelate  (cytosol)
   Genes: mpl
   MetaNetX MNXR143440

12. UDP-N-acetylmuramate:L-alanyl-gamma-D-glutamyl-meso-diaminopimelate-D-alanine ligase (UM4PL)
   L-alanine-D-glutamate-meso-2,6-diaminoheptanedioate-D-alanine + ATP + UDP-N-acetylmuramate => ADP + H+ + Phosphate + UDP-N-acetylmuramoyl-L-alanyl-D-gamma-glutamyl-meso-2,6-diaminopimelate-D-alanine  (cytosol)
   Genes: mpl
   MetaNetX MNXR143441

13. UDP-N-acetylmuramoyl-L-alanyl-D-gamma-glutamyl-meso-2,6-diaminopimelate-D-alanine L,D-carboxypeptidase (UM4PCP)
   H2O + UDP-N-acetylmuramoyl-L-alanyl-D-gamma-glutamyl-meso-2,6-diaminopimelate-D-alanine => D-Alanine + UDP-N-acetylmuramoyl-L-alanyl-D-gamma-glutamyl-meso-2,6-diaminopimelate  (cytosol)
   Genes: ldcA
   MetaNetX MNXR105116

14. N-Acetyl-D-glucosamine(anhydrous)N-Acetylmuramyl beta -1,4-N-acetylglucosaminidase (AGMH)
   N-Acetyl-D-glucosamine(anhydrous)N-Acetylmuramic acid + H2O => N-Acetyl-D-glucosamine + 1,6-anhydrous-N-Acetylmuramate  (cytosol)
   Genes: nagZ
   MetaNetX MNXR95550

15. N-acetylglucosamine kinase (ACGAMK), EC 2.7.1.59
   N-Acetyl-D-glucosamine + ATP => N-Acetyl-D-glucosamine 6-phosphate + ADP + H+  (cytosol)
   Genes: nagK
   Rhea 17420, 17418; KEGG R01201; MetaNetX MNXR95249

16. 1,6-anhydrous-N-Acetylmuramate kinase (ANHMK)
   1,6-anhydrous-N-Acetylmuramate + ATP + H2O => N-acetylmuramate 6-phosphate + ADP + H+  (cytosol)
   Genes: anmK
   MetaNetX MNXR95840

17. N-Acetyl-D-glucosamine(anhydrous)N-Acetylmuramyl-tetrapeptide L,D-carboxypeptidase (AGM4PCP)
   N-Acetyl-D-glucosamine(anhydrous)N-Acetylmuramyl-tetrapeptide + H2O => D-Alanine + N-Acetyl-D-glucosamine(anhydrous)N-Acetylmuramyl-tripeptide  (cytosol)
   Genes: ldcA
   MetaNetX MNXR95547

18. N-Acetyl-D-glucosamine(anhydrous)N-Acetylmuramyl-tripeptide amidase (AGM3PA)
   N-Acetyl-D-glucosamine(anhydrous)N-Acetylmuramyl-tripeptide + H2O => L-alanine-D-glutamate-meso-2,6-diaminoheptanedioate + N-Acetyl-D-glucosamine(anhydrous)N-Acetylmuramic acid  (cytosol)
   Genes: ampD
   MetaNetX MNXR95543

19. N-Acetyl-D-glucosamine(anhydrous)N-Acetylmuramyl-tripeptide beta -1,4-N-acetylglucosaminidase (AGM3PH)
   N-Acetyl-D-glucosamine(anhydrous)N-Acetylmuramyl-tripeptide + H2O => N-Acetyl-D-glucosamine + 1,6-anhydrous-N-Acetylmuramyl-tripeptide  (cytosol)
   Genes: nagZ
   MetaNetX MNXR95544

20. Anhydrous-N-Acetylmuramyl-tripeptide amidase (AM3PA)
   1,6-anhydrous-N-Acetylmuramyl-tripeptide + H2O => L-alanine-D-glutamate-meso-2,6-diaminoheptanedioate + 1,6-anhydrous-N-Acetylmuramate  (cytosol)
   Genes: ampD
   MetaNetX MNXR95792

21. N-Acetyl-D-glucosamine(anhydrous)N-Acetylmuramyl-tetrapeptide beta -1,4-N-acetylglucosaminidase (AGM4PH)
   N-Acetyl-D-glucosamine(anhydrous)N-Acetylmuramyl-tetrapeptide + H2O => N-Acetyl-D-glucosamine + 1,6-anhydrous-N-Acetylmuramyl-tetrapeptide  (cytosol)
   Genes: nagZ
   MetaNetX MNXR95548

22. Anhydrous-N-Acetylmuramyl-tetrapeptide L,D-carboxypeptidase (AM4PCP)
   1,6-anhydrous-N-Acetylmuramyl-tetrapeptide + H2O => D-Alanine + 1,6-anhydrous-N-Acetylmuramyl-tripeptide  (cytosol)
   Genes: ldcA
   MetaNetX MNXR95794

23. Anhydrous-N-Acetylmuramyl-tetrapeptide amidase (AM4PA)
   1,6-anhydrous-N-Acetylmuramyl-tetrapeptide + H2O => L-alanine-D-glutamate-meso-2,6-diaminoheptanedioate-D-alanine + 1,6-anhydrous-N-Acetylmuramate  (cytosol)
   Genes: ampD
   MetaNetX MNXR95793

24. N-Acetyl-D-glucosamine(anhydrous)N-Acetylmuramyl-tetrapeptide amidase (periplasm) (AGM4PApp)
   N-Acetyl-D-glucosamine(anhydrous)N-Acetylmuramyl-tetrapeptide + H2O => L-alanine-D-glutamate-meso-2,6-diaminoheptanedioate-D-alanine + N-Acetyl-D-glucosamine(anhydrous)N-Acetylmuramic acid  (periplasm)
   Genes: amiC or amiB or amiA or amiD
   MetaNetX MNXR95546

25. Tetrapeptide (LalaDgluMdapDala) transport via ABC system (periplasm) (4PEPTabcpp)
   L-alanine-D-glutamate-meso-2,6-diaminoheptanedioate-D-alanine [periplasm] + ATP [cytosol] + H2O [cytosol] => L-alanine-D-glutamate-meso-2,6-diaminoheptanedioate-D-alanine [cytosol] + ADP [cytosol] + H+ [cytosol] + Phosphate [cytosol]
   Genes: (oppA and oppF and oppB and oppC and oppD) or (yejA and yejF and yejB and yejE)
   MetaNetX MNXR95050

26. Tetrapeptide L,D-carboxypeptidase (periplasm) (4PCPpp)
   L-alanine-D-glutamate-meso-2,6-diaminoheptanedioate-D-alanine + H2O => L-alanine-D-glutamate-meso-2,6-diaminoheptanedioate + D-Alanine  (periplasm)
   Genes: mepS
   MetaNetX MNXR95049

27. Tripeptide (LalaDgluMdap) transport via ABC system (periplasm) (3PEPTabcpp)
   L-alanine-D-glutamate-meso-2,6-diaminoheptanedioate [periplasm] + ATP [cytosol] + H2O [cytosol] => L-alanine-D-glutamate-meso-2,6-diaminoheptanedioate [cytosol] + ADP [cytosol] + H+ [cytosol] + Phosphate [cytosol]
   Genes: (oppC and oppF and oppB and mppA and oppD) or (yejA and yejF and yejB and yejE) or (oppC and oppF and oppD and oppB and oppA)
   MetaNetX MNXR94970

28. GlcNAc-anhMurNAc transport in via proton symport (periplasm) (AGMt2pp)
   N-Acetyl-D-glucosamine(anhydrous)N-Acetylmuramic acid [periplasm] + H+ [periplasm] => N-Acetyl-D-glucosamine(anhydrous)N-Acetylmuramic acid [cytosol] + H+ [cytosol]
   Genes: ampG
   MetaNetX MNXR95555

29. N-Acetyl-D-glucosamine(anhydrous)N-Acetylmuramyl-tetrapeptide L,D-carboxypeptidase (periplasmic) (AGM4PCPpp)
   N-Acetyl-D-glucosamine(anhydrous)N-Acetylmuramyl-tetrapeptide + H2O => D-Alanine + N-Acetyl-D-glucosamine(anhydrous)N-Acetylmuramyl-tripeptide  (periplasm)
   Genes: mepS
   MetaNetX MNXR95547

30. GlcNAc-anhMurNAc tripeptide transport in via proton symport (periplasm) (AGM3Pt2pp)
   N-Acetyl-D-glucosamine(anhydrous)N-Acetylmuramyl-tripeptide [periplasm] + H+ [periplasm] => N-Acetyl-D-glucosamine(anhydrous)N-Acetylmuramyl-tripeptide [cytosol] + H+ [cytosol]
   Genes: ampG
   MetaNetX MNXR95545

31. N-Acetyl-D-glucosamine(anhydrous)N-Acetylmuramyl-tripeptide amidase (periplasm) (AGM3PApp)
   N-Acetyl-D-glucosamine(anhydrous)N-Acetylmuramyl-tripeptide + H2O => L-alanine-D-glutamate-meso-2,6-diaminoheptanedioate + N-Acetyl-D-glucosamine(anhydrous)N-Acetylmuramic acid  (periplasm)
   Genes: amiB or amiA or amiC or amiD
   MetaNetX MNXR95543

32. Murein D,D-endopeptidase (murein4px4p) (periplasm) (MDDEP1pp)
   H2O + Two disacharide linked murein units, tetrapeptide corsslinked tetrapeptide (A2pm->D-ala) (middle of chain) => Two linked disacharide tetrapeptide murein units (uncrosslinked, middle of chain)  (periplasm)
   Genes: dacB or mepA or pbpG or mepH or mepM or mepS or ampH
   MetaNetX MNXR143210

33. Murein lytic transglycosylase (murein4p4p) (periplasm) (MLTGY1pp)
   Two linked disacharide tetrapeptide murein units (uncrosslinked, middle of chain) => 2 N-Acetyl-D-glucosamine(anhydrous)N-Acetylmuramyl-tetrapeptide  (periplasm)
   Genes: mltC or slt or mltA or mltB or emtA or mltF or mltD or yceG
   MetaNetX MNXR143245

34. Murein D,D-endopeptidase (murein3px4p) (periplasm) (MDDEP2pp)
   H2O + Two disacharide linked murein units, tripeptide crosslinked tetrapeptide (A2pm->D-ala) (middle of chain) => Two linked disacharide tetrapeptide and tripeptide murein units (uncrosslinked, middle of chain)  (periplasm)
   Genes: dacB or mepA or pbpG or mepH or mepM or mepS or ampH
   MetaNetX MNXR101435

35. Murein lytic transglycosylase (murein4p3p) (periplasm) (MLTGY2pp)
   Two linked disacharide tetrapeptide and tripeptide murein units (uncrosslinked, middle of chain) => N-Acetyl-D-glucosamine(anhydrous)N-Acetylmuramyl-tripeptide + N-Acetyl-D-glucosamine(anhydrous)N-Acetylmuramyl-tetrapeptide  (periplasm)
   Genes: mltC or slt or mltA or mltB or emtA or mltF or mltD or yceG
   MetaNetX MNXR143246

36. Murein L,D-endopeptidase (murein3px3p) (periplasm) (MLDEP1pp)
   H2O + Two disacharide linked murein units, tripeptide crosslinked tripeptide (A2pm->A2pm) (middle of chain) => Two linked disacharide tripeptide murein units (uncrosslinked, middle of chain)  (periplasm)
   Genes: mepA
   MetaNetX MNXR143242

37. Murein lytic transglycosylase (murein3p3p) (periplasm) (MLTGY3pp)
   Two linked disacharide tripeptide murein units (uncrosslinked, middle of chain) => 2 N-Acetyl-D-glucosamine(anhydrous)N-Acetylmuramyl-tripeptide  (periplasm)
   Genes: slt or mltA or mltB or emtA or mltC or mltF or mltD or yceG
   MetaNetX MNXR143247

38. Murein L,D-endopeptidase (murein5px3p) (periplasm) (MLDEP2pp)
   H2O + Two disacharide linked murein units, pentapeptide corsslinked tripeptide (A2pm->A2pm) (middle of chain) => Two linked disacharide pentapeptide and tripeptide murein units (uncrosslinked, middle of chain)  (periplasm)
   Genes: mepA
   MetaNetX MNXR143243